Citrate cycle (TCA cycle) in Lactobacillus amylovorus (strain GRL 1118)
Subsystem of Path2Models BMID000000142174, a genome-scale metabolic model of Lactobacillus amylovorus (strain GRL 1118). It holds 5 reactions and 5 genes.
The model assigns no subsystems; reactions are grouped by the KEGG pathway of their KEGG reaction, so a group may be only a fragment of its pathway. Arrows are two-way because the pipeline did not curate directions.

1. Succinate:ubiquinone oxidoreductase, EC 1.3.5.1
   succinate(2-) + Ubiquinone ⇌ Ubiquinol + fumarate(2-)  (intracellular)
   Genes: LAB52_RS04060 or LAB52_RS04600

2. (S)-malate hydro-lyase (fumarate-forming), EC 4.2.1.2
   H2O + fumarate(2-) ⇌ (S)-malate  (intracellular)
   Genes: LAB52_RS04595

3. ATP:oxaloacetate carboxy-lyase (transphosphorylating;phosphoenolpyruvate-forming), EC 4.1.1.49
   CO(2) + ADP + phosphoenolpyruvate ⇌ ATP + oxaloacetate  (intracellular)
   Genes: LAB52_RS02430 or ppc

4. GTP:oxaloacetate carboxy-lyase (adding GTP;phosphoenolpyruvate-forming), EC 4.1.1.32
   H(+) + oxaloacetate + GTP ⇌ CO(2) + GDP(2-) + phosphoenolpyruvate  (intracellular)
   Genes: LAB52_RS02430 or ppc

5. ITP:oxaloacetate carboxy-lyase (adding ITP; phosphoenolpyruvate-forming), EC 4.1.1.32, 4.1.1.49
   H(+) + CO(2) + phosphoenolpyruvate + IDP ⇌ ITP(3-) + oxaloacetate  (intracellular)
   Genes: LAB52_RS02430 or ppc